One subsystem of Path2Models BMID000000140537, a genome-scale metabolic model of Tropheryma whipplei (strain TW08/27): 2 reactions and 1 gene.
The model assigns no subsystems; reactions are grouped by the KEGG pathway of their KEGG reaction, so a group may be only a fragment of its pathway. Arrows are two-way because the pipeline did not curate directions.

- H(+) + NADH(2-) + 1-naphthaldehyde <=> (1-naphthyl)methanol + NAD(+) in the intracellular. 1-hydroxymethylnaphthalene:NAD+ oxidoreductase (EC 1.1.1.1), encoded by TW_RS02375. KEGG R06917.
- H(+) + NADH(2-) + 2-naphthaldehyde <=> (2-naphthyl)methanol + NAD(+) in the intracellular. (2-naphthyl)methanol:NAD+ oxidoreductase (EC 1.1.1.1, 1.1.1.90), encoded by TW_RS02375. KEGG R06927.

Subsystem: Naphthalene degradation